bin_29_2_acIII_SEED_model (celawson87/reverseEcology): beta-Alanine metabolism
Organism: an organism or community that the file does not name
3 reactions and 3 genes.
The model file names no subsystems; reactions are grouped by the subsystem or pathway that their identifiers have in BiGG, VMH, KEGG or MetaCyc, so a group may be only a fragment of its pathway.

1. L-Alanine:3-oxopropanoate aminotransferase (rxn00656_c0), EC 2.6.1.18
   3-Oxopropanoate + L-Alanine ⇌ beta-Alanine + Pyruvate  (cytosol_0)
   Genes: bin_29_2_acIII_CDS_1570

2. Pantoate beta alanine ligase AMP forming (rxn01791_c0), EC 6.3.2.1
   beta-Alanine + ATP + Pantoate → AMP + PAN + PPi  (cytosol_0)
   Genes: bin_29_2_acIII_CDS_453

3. 3-Oxopropanoate:NAD+ oxidoreductase (decarboxylating, (rxn00501_c0), EC 1.2.1.18
   NAD + CoA + 3-Oxopropanoate ⇌ CO2 + NADH + Acetyl-CoA  (cytosol_0)
   Genes: bin_29_2_acIII_CDS_1134